One subsystem of Pseudomonas putida KT2440 (brsynth/rptools), a genome-scale metabolic model of Pseudomonas putida KT2440: 10 reactions and 11 genes.

reaction | equation | compartment | EC | gene rule | PMID
R5F46211E | CoA + O-acetyl-L-serine ⇌ acetyl-CoA + L-serine | cytoplasm | 2.3.1.30 | Q88PL0_PSEPK | -
R872A45AB | CoA + O-acetyl-L-homoserine ⇌ acetyl-CoA + L-homoserine | cytoplasm | 2.3.1.31 | METX_PSEPK and Q88CT2_PSEPK | -
RE3CAD578 | ATP + L-homoserine → H(+) + O-phosphonato-L-homoserine(2-) + ADP | cytoplasm | 2.7.1.39 | Q88RK8_PSEPK | -
R8261C1C5 | homocysteine zwitterion + succinate ⇌ O-succinyl-L-homoserine + hydrogen sulfide | cytoplasm | 2.5.1.-, 2.5.1.48 | Q88E72_PSEPK or Q88Q39_PSEPK | -
RFF976BE2 | H(+) + NH4(+) + 2-oxobutanoate + succinate ⇌ H2O + O-succinyl-L-homoserine | cytoplasm | 2.5.1.48, 4.2.99.9 | Q88E72_PSEPK or Q88Q39_PSEPK | -
RA0B9C5E6 | O-acetyl-L-serine + hydrogen sulfide → acetate + L-cysteine | cytoplasm | 2.5.1.47, 2.5.1.65 | Q88E95_PSEPK or Q88MC0_PSEPK | -
RA528EB55 | homocysteine zwitterion + acetate ⇌ O-acetyl-L-homoserine + hydrogen sulfide | cytoplasm | 2.5.1.49 | Q88JW9_PSEPK | -
RB1465468 | homocysteine zwitterion + 5-methyltetrahydropteroyltri-L-glutamate ⇌ tetrahydropteroyltri-L-glutamate + L-methionine | cytoplasm | 2.1.1.14 | Q88JF1_PSEPK | -
R276A6E5E | H2O + ATP + L-methionine → diphosphate + S-adenosyl-L-methionine + phosphate | cytoplasm | 2.5.1.6 | METK_PSEPK | -
RD072B213 | homocysteine zwitterion + betaine → N,N-dimethylglycine + L-methionine | cytoplasm | 2.1.1.5 | - | -

Subsystem: seed:Methionine Biosynthesis/Adenosylmethionine to Homocysteine